hypothetical_demethylation_iNovo (GLBRC/iNovo): Biotin metabolism
Organism: an organism or community that the file does not name
15 reactions and 17 genes.
The model file names no subsystems; reactions are grouped by the subsystem or pathway that their identifiers have in BiGG, VMH, KEGG or MetaCyc, so a group may be only a fragment of its pathway.

1. S-adenosyl-L-methionine:malonyl-[acyl-carrier protein] O-methyltransferase
   S-Adenosyl-L-methionine + Malonyl-[acp] → S-Adenosyl-L-homocysteine + Malonyl-[acp] methyl ester  (cytosol)
   Genes: unknown gene

2. malonyl-[acyl-carrier protein]-methyl-ester:malonyl-[acyl-carrier protein] C-acyltransferase
   Malonyl-[acp] methyl ester + Malonyl-[acp] → 3-Ketoglutaryl-[acp] methyl ester + Carbon dioxide + Acyl-carrier protein  (cytosol)
   Genes: Saro_1340

3. 3-hydroxyglutaryl-[acp]-methyl-ester:NADP+ oxidoreductase
   3-Ketoglutaryl-[acp] methyl ester + NADPH + H+ → 3-Hydroxyglutaryl-[acp] methyl ester + NADP+  (cytosol)
   Genes: Saro_1428 or Saro_1560 or Saro_1564 or Saro_2510 or Saro_3475 or Saro_3608 or Saro_3763 or Saro_3807

4. 3-hydroxyglutaryl-[acp]-methyl-ester hydro-lyase
   3-Hydroxyglutaryl-[acp] methyl ester → Enoylglutaryl-[acp] methyl ester + water  (cytosol)
   Genes: Saro_1379

5. glutaryl-[acp]-methyl-ester:NADP+ oxidoreductase
   Enoylglutaryl-[acp] methyl ester + NADPH + H+ → Glutaryl-[acp] methyl ester + NADP+  (cytosol)
   Genes: Saro_0051

6. glutaryl-[acp]-methyl-ester:malonyl-[acyl-carrier protein] C-acyltransferase (decarboxylating)
   Glutaryl-[acp] methyl ester + Malonyl-[acp] → 3-Ketopimeloyl-[acp] methyl ester + Carbon dioxide + Acyl-carrier protein  (cytosol)
   Genes: Saro_1340

7. 3-hydroxypimeloyl-[acp]-methyl-ester:NADP+ oxidoreductase
   3-Ketopimeloyl-[acp] methyl ester + NADPH + H+ → 3-Hydroxypimeloyl-[acp] methyl ester + NADP+  (cytosol)
   Genes: Saro_1428 or Saro_1560 or Saro_1564 or Saro_2510 or Saro_3475 or Saro_3608 or Saro_3763 or Saro_3807

8. 3-hydroxypimeloyl-[acp]-methyl-ester hydro-lyase
   3-Hydroxypimeloyl-[acp] methyl ester → Enoylpimeloyl-[acp] methyl ester + water  (cytosol)
   Genes: Saro_1379

9. pimelyl-[acyl-carrier protein]-methyl-ester:NADP+ oxidoreductase
   Enoylpimeloyl-[acp] methyl ester + NADPH + H+ → Pimeloyl-[acyl-carrier protein] methyl ester + NADP+  (cytosol)
   Genes: Saro_0051

10. pimeloyl-[acyl-carrier protein]-methyl-ester hydrolase
   Pimeloyl-[acyl-carrier protein] methyl ester + water → Pimeloyl-[acp] + Methanol  (cytosol)
   Genes: unknown gene

11. pimeloyl-[acyl-carrier protein]:L-alanine C-pimeloyltransferase (decarboxylating)
   Pimeloyl-[acp] + Alanine → 8-Amino-7-oxononanoate + Acyl-carrier protein + Carbon dioxide  (cytosol)
   Genes: Saro_0718 or Saro_3111

12. S-Adenosyl-L-methionine:8-amino-7-oxononanoate aminotransferase
   S-Adenosyl-L-methionine + 8-Amino-7-oxononanoate + H+ → S-Adenosyl-4-methylthio-2-oxobutanoate + 7,8-Diaminononanoate  (cytosol)
   Genes: Saro_1343

13. 7,8-Diaminononanoate:carbon-dioxide cyclo-ligase
   ATP + 7,8-Diaminononanoate + Carbon dioxide → ADP + Orthophosphate + Dethiobiotin  (cytosol)
   Genes: Saro_0717

14. dethiobiotin:sulfur sulfurtransferase
   Dethiobiotin + Hydrogen sulfide + 2 S-Adenosyl-L-methionine → Biotin + 2 L-Methionine + 2 5'-Deoxyadenosine  (cytosol)
   Genes: Saro_0719

15. biotinyl-5'-AMP
   ATP + Biotin → Diphosphate + Biotinyl-5'-AMP  (cytosol)
   Genes: Saro_2286

Genes: Saro_2286, Saro_0719, Saro_0717, Saro_1343, Saro_1340, Saro_1428, Saro_1560, Saro_1564, Saro_2510, Saro_3475, Saro_3608, Saro_3763, Saro_3807, Saro_1379, Saro_0051, Saro_0718, Saro_3111